One subsystem of Oscillatoria_formosa_PCC_6407_net_KBase_model (jackmeersman/ComputationalBiologyResearch), a genome-scale metabolic model of Kamptonema formosum PCC 6407: 9 reactions and 6 genes.
The model file names no subsystems; reactions are grouped by the subsystem or pathway that their identifiers have in BiGG, VMH, KEGG or MetaCyc, so a group may be only a fragment of its pathway.

1. D-erythrose 4-phosphate:NAD+ oxidoreductase, EC 1.2.1.72
   H2O + NAD + D-Erythrose4-phosphate → NADH + 2 H+ + 4-Phosphoerythronate  (cytosol_0)
   Genes: kb|g.32187.CDS.693

2. NAD-dependent threonine 4-phosphate dehydrogenase, EC 1.1.1.262
   NAD + 4-(Phosphonooxy)-threonine ⇌ NADH + H+ + 2-Amino-3-oxo-4-phosphonooxybutyrate  (cytosol_0)
   Genes: ((kb|g.32187.CDS.1902)) or ((kb|g.32187.CDS.1902))

3. rxn05116
   H+ + 2-Amino-3-oxo-4-phosphonooxybutyrate → CO2 + 3-Amino-2-oxopropyl phosphate  (cytosol_0)
   Genes: kb|g.32187.CDS.1902

4. pyridoxine 5'-phosphate synthase, EC 2.6.99.2
   1-deoxy-D-xylulose5-phosphate + 3-Amino-2-oxopropyl phosphate → 2 H2O + Phosphate + H+ + Pyridoxine phosphate  (cytosol_0)
   Genes: kb|g.32187.CDS.66

5. ATP pyridoxine 5 phosphotransferase, EC 2.7.1.-, 2.7.1.35
   ATP + Pyridoxol ⇌ ADP + H+ + Pyridoxine phosphate  (cytosol_0)
   Genes: kb|g.32187.CDS.1665

6. ATP:pyridoxal 5'-phosphotransferase, EC 2.7.1.35
   ATP + Pyridoxal ⇌ ADP + Pyridoxal phosphate + H+  (cytosol_0)
   Genes: kb|g.32187.CDS.1665

7. O-Phospho-4-hydroxy-L-threonine phospho-lyase (adding water), EC 4.2.3.1
   H2O + 4-(Phosphonooxy)-threonine → Phosphate + 4-Hydroxy-L-threonine  (cytosol_0)
   Genes: kb|g.32187.CDS.2084 or kb|g.32187.CDS.2582

8. ATP:pyridoxal 5'-phosphotransferase, EC 2.7.1.35
   ATP + PM ⇌ ADP + H+ + Pyridoxamine phosphate  (cytosol_0)
   Genes: kb|g.32187.CDS.1665

9. Pyridoxal 5 phosphate synthase
   L-Glutamine + Glyceraldehyde3-phosphate + D-Ribulose5-phosphate → 3 H2O + L-Glutamate + Phosphate + H+ + Pyridoxal phosphate  (cytosol_0)
   Genes: unknown gene

Subsystem: Vitamin B6 metabolism